Beta-alanine metabolism in Bacillus cereus biovar anthracis str CI
Subsystem of AGORA2 Bacillus cereus biovar anthracis str CI, a genome-scale metabolic model of Bacillus cereus biovar anthracis str CI, version 2.01. It holds 9 reactions and 22 genes.

1. 3-Hydroxyisobutyryl-Coenzyme A Hydrolase (3HPCOAHYD), EC 3.1.2.4
   3-hydroxypropanoyl-CoA(4-) + H2O → 3-hydroxypropionate + CoA + H+  (cytosol)
   Genes: WP_000134908.1 or BACI_RS11535

2. Aminobutyraldehyde Dehydrogenase (ABUTD), EC 1.2.1.-, 1.2.1.19, 1.2.1.3
   4-Aminobutanal + H2O + NAD+ → 4-Aminobutanoate + 2 H+ + NADH  (cytosol)
   Genes: (BACI_RS06640 or WP_000716441.1 or WP_000116801.1 or BACI_RS17410) or (WP_001290623.1 or BACI_RS18660 or BACI_RS11890 or WP_000414850.1)

3. 4-Aminobutyraldehyde:nad[c]+ oxidoreductase (ABUTR), EC 1.2.1.3
   4-Aminobutanal + H2O + NADP+ ⇌ 4-Aminobutanoate + 2 H+ + NADPH  (cytosol)
   Genes: BACI_RS06640 or WP_000716441.1 or WP_000116801.1 or BACI_RS17410

4. Aspartate 1-Decarboxylase (ASP1DC), EC 4.1.1.11, 4.1.1.15
   L-aspartate + H+ → beta-alanine + CO2  (cytosol)
   Genes: 637380.6.1848.peg

5. B-alanine-pyruvate aminotransferase (APATr), EC 2.6.1.18
   beta-alanine + Pyruvate ⇌ L-alanine + 3-oxopropanoate  (cytosol)
   Genes: WP_000648362.1 or WP_000312966.1

6. N-(D-1-carboxyethyl)-beta-alanine:NAD+ oxidoreductase(beta-alanine-forming) (CEBALAOR)
   beta-Alanopine + H2O + NAD+ ⇌ beta-alanine + H+ + NADH + Pyruvate  (cytosol)
   Genes: BACI_RS10965 or WP_000637198.1 or BACI_RS03330

7. N-Acetyl-beta-alanine amidohydrolase (NABALAAH)
   H2O + N-Acetyl-beta-alanine ⇌ Acetate + beta-alanine  (cytosol)
   Genes: WP_001983978.1 or BACI_RS19975

8. beta-Alanyl-CoA cmmonia-lyase (BACOAAL)
   beta-Alanyl-CoA ⇌ H+ + Ammonium + acryloyl-CoA(4-)  (cytosol)
   Genes: BACI_RS17385 or WP_000041276.1 or WP_000813996.1 or BACI_RS22965

9. Beta-Aminopropion Aldehyde:NAD+ Oxidoreductase (BAMPPALDOX)
   beta-Aminopropion aldehyde + H2O + NAD+ → beta-alanine + 2 H+ + NADH  (cytosol)
   Genes: BACI_RS17410 or WP_000116801.1 or WP_000716441.1 or BACI_RS06640

Genes: WP_000134908.1, BACI_RS11535, BACI_RS06640, WP_000716441.1, WP_000116801.1, BACI_RS17410, WP_001290623.1, BACI_RS18660, BACI_RS11890, WP_000414850.1, WP_000648362.1, WP_000312966.1, 637380.6.1848.peg, BACI_RS17385, WP_000041276.1, WP_000813996.1, BACI_RS22965, BACI_RS10965, WP_000637198.1, BACI_RS03330, WP_001983978.1, BACI_RS19975